One subsystem of OptFlux repository model iAF1260, a genome-scale metabolic model of Escherichia coli str. K-12 substr. MG1655: 6 reactions and 8 genes.

reaction | equation | compartment | EC | gene rule | PMID
Glycolaldehyde dehydrogenase | Glycolaldehyde + H2O + NAD+ -> Glycolate + 2 H + Nicotinamide adenine dinucleotide reduced | cytosol | 1.2.1.21 | aldA | -
formyltetrahydrofolate deformylase | 10 Formyltetrahydrofolate + H2O -> Formate + H + 5 6 7 8 Tetrahydrofolate | cytosol | 3.5.1.10 | purU | -
Glycine Cleavage System | Glycine + NAD+ + 5 6 7 8 Tetrahydrofolate -> CO2 + 5 10 Methylenetetrahydrofolate + Nicotinamide adenine dinucleotide reduced + Ammonium | cytosol | 1.4.4.2, 1.8.1.4, 2.1.2.10 | gcvH and gcvP and gcvT and lpd | -
methylenetetrahydrofolate dehydrogenase NADP | 5 10 Methylenetetrahydrofolate + NADP+ <-> 5 10 Methenyltetrahydrofolate + Nicotinamide adenine dinucleotide phosphate reduced | cytosol | 1.5.1.5 | folD | -
methenyltetrahydrofolate cyclohydrolase | H2O + 5 10 Methenyltetrahydrofolate <-> 10 Formyltetrahydrofolate + H | cytosol | 3.5.4.9 | folD | -
5 10 methylenetetrahydrofolate reductase NADH | 2 H + 5 10 Methylenetetrahydrofolate + Nicotinamide adenine dinucleotide reduced -> 5 Methyltetrahydrofolate + NAD+ | cytosol | 1.5.1.20 | metF | -

Genes: purU, aldA, gcvH, gcvP, gcvT, lpd, folD, metF

Subsystem: Folate Metabolism